One subsystem of AGORA2 Shigella flexneri K 227, a genome-scale metabolic model of Shigella flexneri K 227, version 2.01: 4 reactions and 3 genes.

- Dimethylallyl diphosphate + Isopentenyl diphosphate => Geranyl diphosphate + Diphosphate in the cytosol. Dimethylallyltranstransferase (EC 2.5.1.1), encoded by SFK227_RS18375 and SFK227_RS01610 and unknown genes.
- Geranyl diphosphate + Isopentenyl diphosphate => Farnesyl diphosphate + Diphosphate in the cytosol. Geranyltranstransferase (EC 2.5.1.10), encoded by SFK227_RS18375 and SFK227_RS01610 and unknown genes.
- Farnesyl diphosphate + Isopentenyl diphosphate => 2-trans,6-trans,10-trans-geranylgeranyl diphosphate(3-) + Diphosphate in the cytosol. Farnesyltranstransferase (EC 2.5.1.29), encoded by SFK227_RS18375.
- Farnesyl diphosphate + Isopentenyl diphosphate => Diphosphate + trans,trans,cis-Geranylgeranyl diphosphate in the cytosol. Farnesyltranstransferase (Trans, Trans, Cis-Geranylgeranyl Diphosphate-Generating) (EC 2.5.1.-), encoded by SFK227_RS00830.

Subsystem: Cholesterol metabolism